AGORA2 Escherichia coli TW07945: Vitamin B6 metabolism
Organism: Escherichia coli TW07945
14 reactions and 15 genes.

- D-Erythrose 4-phosphate + H2O + NAD+ <-> 4-Phospho-D-erythronate + 2 H+ + NADH in the cytosol. Erythrose 4-phosphate dehydrogenase (EC 1.2.1.72), encoded by (ECTW07945_RS15770 or ECTW07945_RS13950) or ECTW07945_RS07535.
- 4-Phospho-D-erythronate + NAD+ <-> H+ + NADH + 2-Oxo-3-hydroxy-4-phosphobutanoate in the cytosol. Erythronate 4-phosphate (4per) dehydrogenase (EC 1.1.1.290), encoded by 1005516.3.3012_3.peg.
- L-glutamate + 2-Oxo-3-hydroxy-4-phosphobutanoate <-> 2-Oxoglutarate + O-Phospho-4-hydroxy-L-threonine in the cytosol. O-Phospho-4-hydroxy-L-threonine:2-oxoglutarate aminotransferase (EC 2.6.1.52), encoded by 1005516.3.1101.peg.
- H2O + O-Phospho-4-hydroxy-L-threonine -> 4-Hydroxy-L-threonine + phosphate in the cytosol. 4-Hydroxy-L-threonine synthase (EC 4.2.3.1), encoded by ECTW07945_RS24315.
- NAD+ + O-Phospho-4-hydroxy-L-threonine <-> 2-Amino-3-oxo-4-phosphonooxybutyrate + H+ + NADH in the cytosol. NAD-dependent threonine 4-phosphate dehydrogenase (EC 1.1.1.262), encoded by 1005516.3.171_6.peg.
- 2-Amino-3-oxo-4-phosphonooxybutyrate + H+ -> 3-Amino-2-oxopropyl phosphate + CO2 in the cytosol. 4-hydroxythreonine-4-phosphate dehydrogenase (EC 1.1.1.262), no gene assigned.
- 3-Amino-2-oxopropyl phosphate + 1-deoxy-D-xylulose 5-phosphate -> 2 H2O + H+ + Pyridoxine 5-phosphate + phosphate in the cytosol. pyridoxine 5-phosphate synthase (EC 2.6.99.2), encoded by 1005516.3.3314.peg.
- O2 + Pyridoxine 5-phosphate -> Hydrogen peroxide + Pyridoxal 5-phosphate in the cytosol. Pyridoxine 5-Phosphate Oxidase (EC 1.4.3.5), encoded by 1005516.3.2144.peg.
- H2O + Pyridoxal 5-phosphate -> phosphate + Pyridoxal in the cytosol. Pyridoxal 5-Phosphate Phosphatase (EC 3.1.3.74), encoded by 1005516.3.905_16.peg.
- ATP + Pyridoxal -> ADP + H+ + Pyridoxal 5-phosphate in the cytosol. Pyridoxal Kinase (EC 2.7.1.35), encoded by 1005516.3.2142_11.peg or 1005516.3.3167_11.peg.
- NAD+ + Pyridoxine 5-phosphate -> H+ + NADH + Pyridoxal 5-phosphate in the cytosol. pyridoxine 5-phosphate oxidase (anaerboic (EC 1.4.3.5), no gene assigned.
- ATP + Pyridoxamine -> ADP + H+ + Pyridoxamine 5-phosphate in the cytosol. Pyridoxamine Kinase (EC 2.7.1.35), encoded by ECTW07945_RS09910 or ECTW07945_RS14660.
- H2O + O2 + Pyridoxamine 5-phosphate -> Hydrogen peroxide + Ammonium + Pyridoxal 5-phosphate in the cytosol. Pyridoxamine 5-Phosphate Oxidase (EC 1.4.3.5), encoded by ECTW07945_RS14650.
- ATP + Pyridoxine -> ADP + H+ + Pyridoxine 5-phosphate in the cytosol. Pyridoxine Kinase (EC 2.7.1.35), encoded by ECTW07945_RS09910 or ECTW07945_RS14660.

Genes: ECTW07945_RS24315, ECTW07945_RS15770, ECTW07945_RS13950, ECTW07945_RS07535, 1005516.3.1101.peg, 1005516.3.2144.peg, 1005516.3.3314.peg, 1005516.3.3012_3.peg, 1005516.3.171_6.peg, ECTW07945_RS14650, ECTW07945_RS09910, ECTW07945_RS14660, 1005516.3.2142_11.peg, 1005516.3.3167_11.peg, 1005516.3.905_16.peg